1496.5983.PATRIC.KEGGprot.bhi (csbl/cdifficile_diet_interactions), a genome-scale metabolic model of an organism or community that the file does not name: subsystems with one or two reactions
The model file names no subsystems; reactions are grouped by the subsystem or pathway that their identifiers have in BiGG, VMH, KEGG or MetaCyc, so a group may be only a fragment of its pathway.
The model names genes by KEGG entries, such as elp:P12B_c3817. These are probably homologs, not this organism's own genes.

trehalose degradation I (low osmolarity)
- H2O + Trehalose 6-phosphate <-> beta-D-Glucose + beta-D-Glucose 6-phosphate in the cytosol. R06113 (EC 3.2.1.122, 3.2.1.93), encoded by elp:P12B_c3817 or cdf:CD630_25090 or cdf:CD630_08640 or cdf:CD630_30600 or cdf:CD630_30910 or csr:Cspa_c24090.

molybdenum cofactor biosynthesis
- ATP + Molybdopterin <-> 5'-O-{[({[(5aR,8R,9aR)-2-amino-4-oxo-6-sulfanyl-7-sulfido-3,5,5a,8,9a,10-hexahydro-4H-pyrano[3,2-g]pteridin-8-yl]methoxy}phosphinato)oxy]phosphinato}adenosine + PPi in the cytosol. ATP:molybdopterin adenylyltransferase (EC 2.7.7.75), encoded by psub:Pelsub_P1356 or pdc:CDIF630_01900.
- Molybdate + H+ + 5'-O-{[({[(5aR,8R,9aR)-2-amino-4-oxo-6-sulfanyl-7-sulfido-3,5,5a,8,9a,10-hexahydro-4H-pyrano[3,2-g]pteridin-8-yl]methoxy}phosphinato)oxy]phosphinato}adenosine <-> Mo-molybdopterin + H2O + AMP in the cytosol. Adenylyl-Molybdopterin:Molybdate Molybdate Transferase (Amp-Forming) (EC 2.10.1.1), encoded by iva:Isova_2221 or dde:Dde_3228 or cdf:CD630_10810 or vsa:VSAL_I1397 or aai:AARI_04680.

enterobacterial common antigen biosynthesis
- UDP-N-acetylglucosamine + Undecaprenylphosphate <-> Undecaprenyl diphospho N-acetyl-glucosamine + UMP in the cytosol. Udp-N-Acetyl-D-Glucosamine:Undecaprenyl-Phosphate N-Acetyl-D-Glucosamine Phosphotransferase (EC 2.7.8.33), encoded by pdc:CDIF630_01367.

Metabolism of xenobiotics by cytochrome P450
- NADH + Chloral hydrate + H+ <-> NAD + Trichloroethanol + H2O in the cytosol. Trichloroethanol:NAD+ oxidoreductase (EC 1.1.1.1), encoded by pfu:PF0075 or toc:Toce_0214.

Naphthalene degradation
- (2-Naphthyl)methanol + NAD <-> 2-Naphthaldehyde + NADH + H+ in the cytosol. Alcohol:Nad+ Oxidoreductase (EC 1.1.1.1), encoded by pfu:PF0075 or cdf:CD630_03340 or toc:Toce_0214 or pdc:CDIF630_03250 or pdc:CDIF630_03291.
- 1-Naphthalenemethanol + NAD <-> 1-Naphthaldehyde + NADH + H+ in the cytosol. 1-Hydroxymethylnaphthalene:Nad+ Oxidoreductase (EC 1.1.1.1), encoded by pfu:PF0075 or cdf:CD630_03340 or toc:Toce_0214 or pdc:CDIF630_03250 or pdc:CDIF630_03291.

Retinol metabolism
- Retinol + NAD <-> Retinal + NADH + H+ in the cytosol. Retinol Dehydrogenase (EC 1.1.1.1, 1.1.1.105), encoded by pfu:PF0075 or toc:Toce_0214.

Butirosin and neomycin biosynthesis
- NADPH + FMN + H+ <-> NADP + FMNH2 in the cytosol. FMN reductase (EC 1.5.1.-, 1.5.1.29, 1.5.1.38), encoded by snl:BJD96_01550 or bay:RBAM_004110 or pyw:PYWP30_01528 or vne:CFK40_14795 or mpi:Mpet_2012.
- NAD + FMNH2 <-> NADH + FMN + H+ in the cytosol. FMNH2:NAD+ oxidoreductase (EC 1.5.1.-, 1.5.1.29, 1.5.1.39), encoded by bay:RBAM_004110 or mpi:Mpet_2012.

Biosynthesis of unsaturated fatty acids
- 3-Oxostearoyl-CoA + NADPH + H+ <-> 3-Hydroxystearoyl-CoA + NADP in the cytosol. rxn07573 (EC 1.1.1.-), encoded by cdc:CD196_2416 or dwd:DSCW_59060 or dwd:DSCW_59070 or cdf:CD630_11820 or bhy:BHWA1_00910.

glycerol degradation V
- Phosphoenolpyruvate + Glycerone -> Glycerone-phosphate + Pyruvate in the cytosol. Phosphoenolpyruvate:glycerone phosphotransferase (EC 2.7.1.121), encoded by aua:M673_19535 or alf:CFBP5473_16445 or mant:BHD05_11420.

S-methyl-5'-thioadenosine degradation III
- 5-Methylthioadenosine + H2O + H+ <-> 5'-Deoxy-5'-methylthioinosine + NH3 in the cytosol. S-Methyl-5'-Thioadenosine Amidohydrolase (EC 3.5.4.31), encoded by abao:BEQ56_08585 or cdf:CD630_20890 or cdf:CD630_20820 or barc:AOA65_0527 or cdf:CD630_27050.

Synthesis and degradation of ketone bodies
- (R)-3-Hydroxybutanoate + NAD <-> Acetoacetate + NADH + H+ in the cytosol. 3-Hydroxybutanoate:Nad+ Oxidoreductase, Glyoxysome (EC 1.1.1.30), encoded by cdf:CD630_26790.
- H2O + Acetyl-CoA + Acetoacetyl-CoA -> CoA + H+ + HMG-CoA in the cytosol. Acetyl-Coa:Acetoacetyl-Coa C-Acetyltransferase (Thioester-Hydrolysing, Carboxymethyl-Forming) (EC 2.3.3.10, 4.1.3.5), no gene assigned.

Steroid degradation
- 1,4-Androstadiene-3,17-dione + NADH + O2 + H+ -> 9alpha-Hydroxyandrosta-1,4-diene-3,17-dione + H2O + NAD in the cytosol. Androsta-1,4-Diene-3,17-Dione,Nadh:Oxygen Oxidoreductase (9Alpha-Hydroxylating) (EC 1.14.13.142), encoded by gmr:GmarT_59890.

Biosynthesis of vancomycin group antibiotics
- (S)-4-Hydroxymandelate + FMN <-> 4-Hydroxybenzoylformate + FMNH2 in the cytosol. rxn04482, encoded by cdc:CD196_2228 or pdc:CDIF630_01416.

citrate lyase activation
- Dephospho-CoA + ATP <-> 2'-(5''-triphosphoribosyl)-3'-dephospho-CoA + Adenine in the cytosol. Atp:3'-Dephospho-Coa 5-Triphosphoribosyltransferase (EC 2.4.2.52, 2.7.8.25), encoded by auh:AWM75_07060.

Fatty acid elongation
- Acetyl-CoA + Butyryl-CoA <-> 3-Oxohexanoyl-CoA + CoA in the cytosol. Acetyl-Coa C-Acyltransferase, Putative / 3-Ketoacyl-Coa Thiolase, Putative (EC 2.3.1.16, 2.3.1.9), encoded by cdf:CD630_10590 or cdf:CD630_29700 or cdf:CD630_26760.
- H2O + Palmitoyl-CoA -> CoA + H+ + Palmitate in the cytosol. Palmitoyl-Coa Deacylase (EC 3.1.2.2, 3.1.2.22), encoded by hhy:Halhy_3688.

Biosynthesis of ansamycins
- Aminofructose 6-phosphate + ribose-5-phosphate <-> Iminoerythrose 4-phosphate + Sedoheptulose7-phosphate in the cytosol. 1-deoxy-1-imino-D-erythrose 4-phosphate synthase (EC 2.2.1.1), encoded by cdf:CD630_34590 or cdf:CD630_34600 or cdf:CD630_23210 or apv:Apar_0129 or rfa:A3L23_04943 or cdf:CD630_23220.

Carbon fixation in photosynthetic organisms
- D-fructose-6-phosphate + Glyceraldehyde3-phosphate <-> D-Xylulose5-phosphate + D-Erythrose4-phosphate in the cytosol. Transketolase, Putative (EC 2.2.1.1), encoded by cdf:CD630_34590 or cdf:CD630_34600 or cdf:CD630_23210 or apv:Apar_0129 or rfa:A3L23_04943 or cdf:CD630_23220.
- Glycerone-phosphate + D-Erythrose4-phosphate <-> Sedoheptulose 1,7-bisphosphate in the cytosol. Sedoheptulose 1,7-Bisphosphate D-Glyceraldehyde-3-Phosphate-Lyase (EC 4.1.2.-, 4.1.2.13), encoded by cdc:CD196_2932 or cdc:CD196_0388.

nylon-6 oligomer degradation
- N-(6-Aminohexanoyl)-6-aminohexanoate + H2O <-> 2 Epsilcapramine in the cytosol. N-(6-Aminohexanoyl)-6-aminohexanoate amidohydrolase (EC 3.5.1.46), encoded by arr:ARUE_c40930.

cyanate degradation
- H+ + H2CO3 <-> H2O + CO2 in the cytosol. Carbonic acid hydro-lyase (EC 4.2.1.1), encoded by aza:AZKH_0511 or cdf:CD630_22130.

Phosphonate and phosphinate metabolism
- Ciliatine + Pyruvate <-> Phosphonoacetaldehyde + L-Alanine in the cytosol. (2-Aminoethyl)phosphonate:pyruvate aminotransferase (EC 2.6.1.37), encoded by cdf:CD630_07400.
- Phosphonoacetaldehyde + H2O -> Phosphate + H+ + Acetaldehyde in the cytosol. 2-Phosphonoacetaldehyde phosphonohydrolase (EC 3.11.1.1), encoded by cdc:CD196_2693.

Arachidonic acid metabolism
- 15(S)-HPETE + 2 GSH -> Oxidized glutathione + 15(S)-HETE + H2O in the cytosol. Glutathione: 15-HPETE oxidoreductase (EC 1.11.1.9), encoded by hyh:D3Y59_01250.
- 5(S)-HPETE + 2 GSH -> 5-HETE + H2O + Oxidized glutathione in the cytosol. Glutathione: 5-HPETE oxidoreductase (EC 1.11.1.9), encoded by hyh:D3Y59_01250.

Tropane, piperidine and pyridine alkaloid biosynthesis
- (E)-Cinnamoyl-CoA + PLCT <-> (R)-Phenyllactyl-CoA + (E)-Cinnamate + H+ in the cytosol. (E)-cinnamoyl-CoA:(R)-phenyllactate CoA-transferase (EC 2.8.3.17), encoded by cby:CLM_3725 or piv:NCTC13079_00074.

pyruvate fermentation to acetate and lactate I
- NAD + CoA + Pyruvate <-> NADH + CO2 + Acetyl-CoA in the cytosol. Pyruvate Dehydrogenase (EC 1.2.1.-, 1.2.1.M10, 1.2.4.1), encoded by lhf:JCM16775_0837 or cdc:CD196_0669 or smf:Smon_1218 or cdf:CD630_00380 or cdc:CD196_0040.

superpathway of cytosolic glycolysis (plants), pyruvate dehydrogenase and TCA cycle
- NAD + CoA + 2-Oxoglutarate <-> NADH + CO2 + Succinyl-CoA in the cytosol. 2-Oxoglutarate dehydrogenase complex (EC 1.2.1.M9, 1.2.4.2, 1.8.1.4), encoded by cdc:CD196_0669 or cdc:CD196_0040.

Biosynthesis of 12-, 14- and 16-membered macrolides
- dTDP-L-mycarose + Demethyllactenocin <-> Demethylmacrocin + dTDP in the cytosol. Dtdp-L-Mycarose:Demethyllactenocin 4'-O-Alpha-Mycarosyltransferase (EC 2.4.1.-), encoded by ag:AAD41824.

Inositol phosphate metabolism
- (+)-chiro-inositol + NAD <-> (2R,3R,4S,5S,6R)-2,3,4,5,6-pentahydroxycyclohexanone + NADH + H+ in the cytosol. D-Chiro-Inositol:Nad+ Oxidoreductase (EC 1.1.1.18, 1.1.1.369), encoded by phy:AJ81_08215.
- scyllo-Inositol + NADP <-> NADPH + H+ + 2-Inosose in the cytosol. scyllo-inositol:NADP+ oxidoreductase (EC 1.1.1.-, 1.1.1.371), encoded by sphz:E3D81_06335 or cdc:CD196_2699.

Styrene degradation
- Acrylamide + H2O -> Acrylate + NH3 in the cytosol. Acrylamidase (EC 3.5.1.4), encoded by fbt:D770_25305 or lagg:B0E33_10030 or vei:Veis_0353.
- NH3 + PACT -> Benzyl cyanide + 2 H2O + H+ in the cytosol. NIT2 (NITRILASE 2) (EC 3.5.5.1), encoded by cdf:CD630_28420 or lrs:PX52LOC_04805.

Glycosphingolipid biosynthesis - ganglio series
- GM2 + H2O <-> N-Acetyl-beta-D-galactosamine + GM3 in the cytosol. N-Acetyl-D-galactosaminyl-(N-acetylneuraminyl)-D-galactosyl-D- glucosylceramide N-acetylhexosaminohydrolase (EC 3.2.1.52), encoded by erm:EYR00_13265.

N-Glycan biosynthesis
- Dolichyl phosphate + H+ + GDP-mannose <-> Dolichyl phosphate D-mannose + GDP in the cytosol. GDPmannose:dolichyl-phosphate O-beta-D-mannosyltransferase (EC 2.4.1.83), encoded by clg:Calag_0379 or hals:D7D81_14135.

Sphingolipid metabolism
- Sulfatide + H2O <-> Sulfate + H+ + Cerebroside in the cytosol. Sulfatide sulfohydrolase (EC 3.1.6.1, 3.1.6.8), encoded by vir:X953_15095.
- Cerebroside + 5-acetamido-3,5-dideoxy-D-glycero-beta-D-galacto-non-2-ulopyranosonate <-> GM4 + H2O in the cytosol. Acylneuraminyl hydrolase (EC 3.2.1.18), encoded by tpyo:X956_00875.

Aminoacyl-tRNA biosynthesis
- Glu-tRNA(Gln) + H2O + ATP + L-Glutamine <-> Gln-tRNA(Gln) + ADP + Phosphate + L-Glutamate + H+ in the cytosol. Glu-Trna(Gln):L-Glutamine Amido-Ligase(Adp-Forming) (EC 6.3.5.7), encoded by meth:MBMB1_0186.

Caprolactam degradation
- N-Cyclohexylformamide + H+ <-> Cyclohexyl isocyanide + H2O in the cytosol. N-cyclohexylformamide hydro-lyase (EC 4.2.1.103), encoded by ski:D7D50_04900.
- 2-Oxepanone + H2O -> 6-Hydroxyhexanoate + H+ in the cytosol. epsilon-Caprolactone lactonohydrolase (EC 3.1.1.-, 3.1.1.17), encoded by kphy:AOZ06_24390 or lmoi:VV02_16325.

Carbon fixation pathways in prokaryotes
- NAD + Succinate <-> NADH + H+ + Fumarate in the cytosol. Nadh-Dependent Fumarate Reductase (EC 1.3.1.6), encoded by aae:aq_835.
- Corrinoid + H+ + 5-Methyltetrahydrofolate <-> Methylcorrinoid + Tetrahydrofolate in the cytosol. 5-Methyltetrahydrofolate:Corrinoid Co-Methyltransferase (EC 2.1.1.-, 2.1.1.258, 2.3.1.169), encoded by cdf:CD630_07270.

Carotenoid biosynthesis
- Lycopene -> gamma-Carotene in the cytosol. Lycopene Beta-Cyclase (EC 5.5.1.19), encoded by ava:Ava_4521.

superpathway of (Kdo)2-lipid A biosynthesis
- D-Ribulose5-phosphate <-> D-Arabinose5-phosphate in the cytosol. D-Arabinose-5-Phosphate Aldose-Ketose-Isomerase (EC 5.3.1.13), encoded by cdc:CD196_3443.

Steroid hormone biosynthesis
- Estrone 3-sulfate + H2O -> Estrone + Sulfate + H+ in the cytosol. Estrone 3-sulfate sulfohydrolase (EC 3.1.6.1, 3.1.6.2), encoded by vir:X953_15095.

acetyl-CoA fermentation to butanoate II
- 3-Hydroxybutanoyl-CoA + NADP <-> NADPH + H+ + Acetoacetyl-CoA in the cytosol. (S)-3-Hydroxybutanoyl-CoA:NADP+ oxidoreductase (EC 1.1.1.157, 1.1.1.36), encoded by cdf:CD630_10580.

mevalonate pathway II (archaea)
- H+ + 5-phosphomevalonate -> Isopentenyl phosphate + H2O + CO2 in the cytosol. phosphomevalonate decarboxylase, no gene assigned.

oleoresin monoterpene volatiles biosynthesis
- Geranyldiphosphate -> PPi + H+ + (-)-beta-Phellandrene in the cytosol. (-)-Beta-Phellandrene Synthase (EC 4.2.3.52), no gene assigned.

L-lysine biosynthesis I
- Pyruvate + L-Aspartate4-semialdehyde -> Dihydrodipicolinate + 2 H2O + H+ in the cytosol. L-Aspartate-4-Semialdehyde Hydro-Lyase (Adding Pyruvate And Cyclizing) (EC 4.2.1.52), no gene assigned.

poly(ribitol phosphate) wall teichoic acid biosynthesis I (B. subtilis)
- Undecaprenyl diphospho N-acetyl-glucosamine + UDP-N-acetyl-D-mannosamine <-> N-Acetyl-beta-D-mannosaminyl-1,4-N-acetyl-D- glucosaminyldiphosphoundecaprenol + UDP in the cytosol. Udp-N-Acetyl-D-Mannosamine:N-Acetyl-Beta-D-Glucosaminyldiphosphoundecaprenol Beta-1,4-N-Acetylmannosaminyltransferase (EC 2.4.1.187), no gene assigned.

nitrate reduction I (denitrification)
- Nitrate [extracellular] + Nitrite [extracellular] <-> Nitrite [cytosol] + Nitrate [cytosol]. Trans-Rxn0-239.Cp, no gene assigned.

rubber biosynthesis
- Isopentenyldiphosphate + Farnesyldiphosphate -> trans,trans,cis-Geranylgeranyl diphosphate + PPi + H+ in the cytosol. Farnesyl Diphosphate:Isopentenyl Diphosphate Farnesyl Cistransferase (EC 2.5.1.-), no gene assigned.

ATP biosynthesis
- H2O [extracellular] + ATP [cytosol] + 3 H+ [extracellular] <-> ADP [cytosol] + Phosphate [cytosol] + 4 H+ [cytosol]. Coupling Factors (F0, F1 And Cf1) (EC 3.6.3.14, 7.1.2.2), no gene assigned.

nitrogen fixation I (ferredoxin)
- 8 Reduced-ferredoxins + 16 H2O + 16 ATP + N2 <-> 8 Oxidized-ferredoxins + 16 ADP + 16 Phosphate + 2 NH3 + 6 H+ + H2 in the cytosol. NITROGENASE-RXN (EC 1.18.6.1), no gene assigned.

4-aminophenol degradation
- p-Aminophenol + H2O + H+ <-> NH3 + Quinol in the cytosol. benzene-1,4-diol synthase (EC 3.5.4.-), no gene assigned.

L-methionine biosynthesis IV (archaea)
- 3 H+ + H2S + L-Aspartate4-semialdehyde + 2 Reduced-ferredoxins <-> H2O + Homocysteine + 2 Oxidized-ferredoxins in the cytosol. rxn41427_c (EC 2.8.1.m), no gene assigned.

iron reduction and absorption
- 2 Fe2+ [extracellular] <-> 2 Fe2+ [cytosol]. RXN-9458.ce, no gene assigned.

hydrogen production I
- NAD + 2 H2 + 2 Oxidized-ferredoxins <-> NADH + 3 H+ + 2 Reduced-ferredoxins in the cytosol. bifurcating [FeFe] hydrogenase (EC 1.12.1.4), no gene assigned.